YK0002 (franciscozorrilla/melanie_screen_GEMs): Glyoxylate and dicarboxylate metabolism
Organism: an organism or community that the file does not name
3 reactions and 2 genes.
The model file names no subsystems; reactions are grouped by the subsystem or pathway that their identifiers have in BiGG, VMH, KEGG or MetaCyc, so a group may be only a fragment of its pathway.

reaction | equation | compartment | EC | gene rule | PMID
Glycolate oxidase | Glycolate + O2 → Glyoxylate + Hydrogen peroxide | cytosol | 1.1.3.15 | NZ_CP030105_1_2916 | -
Serine-glyoxilate aminotransferase | Glyoxylate + L-Serine ⇌ Glycine + Hydroxypyruvate | cytosol | 2.6.1.45 | - | -
Glycine oxidase | Glycine + H2O + O2 → Glyoxylate + Hydrogen peroxide + Ammonium | cytosol | 1.4.3.19, 1.4.3.3 | NZ_CP030105_1_1186 | -